Pathway: Metabolic pathways - Brucella pinnipedialis B2/94 (part 5 of 8)
KEGG pathway bpp01100
Organism: Brucella pinnipedialis B2/94 (Prokaryotes > Bacteria > Alphaproteobacteria > Brucella)
The steps and any description are KEGG's general ones. This genome's genes are matched to them by orthology.

[Methylcitrate cycle (module M00982, partly present)]
(4) (Z)-But-2-ene-1,2,3-tricarboxylate <=> (2S,3R)-3-Hydroxybutane-1,2,3-tricarboxylate. (2S,3R)-3-Hydroxybutane-1,2,3-tricarboxylate <=> (Z)-But-2-ene-1,2,3-tricarboxylate + H2O (R04425, EC 4.2.1.99). Catalysed by aconitate hydratase A / 2-methylisocitrate dehydratase: acnA.
(5) (2S,3R)-3-Hydroxybutane-1,2,3-tricarboxylate <=> Succinate. (2S,3R)-3-Hydroxybutane-1,2,3-tricarboxylate <=> Pyruvate + Succinate (R00409, EC 4.1.3.30). Catalysed by isocitrate/methylisocitrate lyase: aceA (BPI_I1669).
(6) Succinate <=> Fumarate. Reaction R02164 (sdhA, sdhB, sdhC, sdhD), as in step 8 of module M00009.
(7) Fumarate <=> (S)-Malate. Reaction R01082 (fumB, fumC), as in step 9 of module M00009.
(8) (S)-Malate <=> Oxaloacetate. Reaction R00342 (mdh), as in step 10 of module M00009.

[Histidine degradation, histidine => N-formiminoglutamate => glutamate (module M00045, partly present)]
(1) L-Histidine <=> Urocanate. L-Histidine <=> Urocanate + Ammonia (R01168, EC 4.3.1.3). Catalysed by histidine ammonia-lyase: hutH (BPI_II986).
(2) Urocanate <=> 4-Imidazolone-5-propanoate. 4-Imidazolone-5-propanoate <=> Urocanate + H2O (R02914, EC 4.2.1.49). Catalysed by urocanate hydratase: hutU (BPI_II988).
(3) 4-Imidazolone-5-propanoate <=> N-Formimino-L-glutamate. 4-Imidazolone-5-propanoate + H2O <=> N-Formimino-L-glutamate (R02288, EC 3.5.2.7). Catalysed by imidazolonepropionase: hutI (BPI_II985).
(4) N-Formimino-L-glutamate <=> N-Formyl-L-glutamate. Reaction R02286. No gene is listed for this step.
(5) N-Formyl-L-glutamate <=> L-Glutamate. N-Formyl-L-glutamate + H2O <=> Formate + L-Glutamate (R00525, EC 3.5.1.68). Catalysed by N-formylglutamate deformylase: hutG (BPI_II987).

[Pantothenate biosynthesis, valine/L-aspartate => pantothenate (module M00119, partly present)]
(1) L-Valine <=> 3-Methyl-2-oxobutanoic acid. Reaction R01214 (BPI_II724), as in step 5 of module M00019.
(2) 3-Methyl-2-oxobutanoic acid <=> 2-Dehydropantoate. 5,10-Methylenetetrahydrofolate + 3-Methyl-2-oxobutanoic acid + H2O <=> Tetrahydrofolate + 2-Dehydropantoate (R01226, EC 2.1.2.11). Catalysed by 3-methyl-2-oxobutanoate hydroxymethyltransferase: panB (BPI_I365).
(3) 2-Dehydropantoate <=> (R)-Pantoate. Reaction R02472. No gene is listed for this step.
(4) New starting compound: L-Aspartate <=> beta-Alanine. L-Aspartate <=> beta-Alanine + CO2 (R00489, EC 4.1.1.15). Catalysed by glutamate decarboxylase: gadB.
(5) (R)-Pantoate + beta-Alanine <=> Pantothenate. ATP + (R)-Pantoate + beta-Alanine <=> AMP + Diphosphate + Pantothenate (R02473, EC 6.3.2.1). Catalysed by pantoate--beta-alanine ligase: panC (BPI_I364).

[Galactonate degradation, De Ley-Doudoroff pathway, galactonate => glycerate-3P (module M00552, partly present)]
(1) D-Galactonate <=> 2-Dehydro-3-deoxy-D-galactonate. Reaction R03033. No gene is listed for this step.
(2) 2-Dehydro-3-deoxy-D-galactonate <=> 2-Dehydro-3-deoxy-6-phospho-D-galactonate. ATP + 2-Dehydro-3-deoxy-D-galactonate <=> ADP + 2-Dehydro-3-deoxy-6-phospho-D-galactonate (R03387, EC 2.7.1.58). Catalysed by 2-dehydro-3-deoxygalactonokinase: dgoK (BPI_II995).
(3) 2-Dehydro-3-deoxy-6-phospho-D-galactonate <=> D-Glyceraldehyde 3-phosphate. 2-Dehydro-3-deoxy-6-phospho-D-galactonate <=> Pyruvate + D-Glyceraldehyde 3-phosphate (R01064, EC 4.1.2.21). Catalysed by 2-dehydro-3-deoxyphosphogalactonate aldolase: BPI_II994.
(4) D-Glyceraldehyde 3-phosphate <=> 3-Phospho-D-glyceroyl phosphate. Reaction R01061 (gap), as in step 5 of module M00003.
(5) 3-Phospho-D-glyceroyl phosphate <=> 3-Phospho-D-glycerate. Reaction R01512 (pgk), as in step 4 of module M00003.

[Adenine ribonucleotide degradation, AMP => Urate (module M00958, partly present)]
(1) AMP <=> IMP. Reaction R00181. No gene is listed for this step.
(2) IMP <=> Inosine. Reaction R01126. No gene is listed for this step.
(3) From the substrate of step 1: AMP <=> Adenosine. Reaction R00183. No gene is listed for this step.
(4) Adenosine <=> Inosine. Adenosine + H2O <=> Inosine + Ammonia (R01560, EC 3.5.4.4). Catalysed by purine-nucleoside/S-methyl-5'-thioadenosine phosphorylase / adenosine deaminase: BPI_I1584.
(5) Inosine <=> Hypoxanthine. Inosine + Orthophosphate <=> Hypoxanthine + alpha-D-Ribose 1-phosphate (R01863, EC 2.4.2.1). Catalysed by purine-nucleoside/S-methyl-5'-thioadenosine phosphorylase / adenosine deaminase: BPI_I1584.
(6) Hypoxanthine <=> Xanthine. Hypoxanthine + NAD+ + H2O <=> Xanthine + NADH + H+ (R01768, EC 1.17.1.4). Catalysed by xanthine dehydrogenase small subunit: xdhA (BPI_I383); xanthine dehydrogenase large subunit: xdhB (BPI_I384).
(7) Xanthine <=> Urate. Xanthine + NAD+ + H2O <=> Urate + NADH + H+ (R02103, EC 1.17.1.4). Catalysed by xanthine dehydrogenase small subunit: xdhA; xanthine dehydrogenase large subunit: xdhB.

[Phenylalanine biosynthesis, chorismate => phenylpyruvate => phenylalanine (module M00024, partly present)]
(1) Chorismate <=> Prephenate (R01715, EC 5.4.99.5). Catalysed by chorismate mutase: BPI_I1881.
(2) Prephenate <=> Phenylpyruvate. Prephenate <=> Phenylpyruvate + H2O + CO2 (R01373, EC 4.2.1.51). Catalysed by prephenate dehydratase: pheA (BPI_I38).
(3) Phenylpyruvate <=> L-Phenylalanine. L-Phenylalanine + 2-Oxoglutarate <=> Phenylpyruvate + L-Glutamate (R00694, EC 2.6.1.1, 2.6.1.9). Catalysed by aspartate aminotransferase: aspC (BPI_I1550); histidinol-phosphate aminotransferase: hisC, BPI_I671.

[Methionine degradation (module M00035, partly present)]
(1) L-Methionine <=> S-Adenosyl-L-methionine. Orthophosphate + Diphosphate + S-Adenosyl-L-methionine <=> ATP + L-Methionine + H2O (R00177, EC 2.5.1.6). Catalysed by S-adenosylmethionine synthetase: metK (BPI_I2217).
(2) S-Adenosyl-L-methionine <=> S-Adenosyl-L-homocysteine. S-Adenosyl-L-methionine + DNA cytosine <=> S-Adenosyl-L-homocysteine + 5-Methylcytosine in DNA (R04858, EC 2.1.1.37). Catalysed by DNA (cytosine-5)-methyltransferase 1: BPI_II540.
(3) S-Adenosyl-L-homocysteine <=> L-Homocysteine. S-Adenosyl-L-homocysteine + H2O <=> Adenosine + L-Homocysteine (R00192, EC 3.13.2.1). Catalysed by adenosylhomocysteinase: ahcY (BPI_I2155).
(4) L-Serine + L-Homocysteine <=> L-Cystathionine. Reaction R01290. No gene is listed for this step.

[GABA biosynthesis, prokaryotes, putrescine => GABA (module M00136, partly present)]
(1) Putrescine <=> gamma-L-Glutamylputrescine. Reaction R07414. No gene is listed for this step.
(2) gamma-L-Glutamylputrescine <=> gamma-Glutamyl-gamma-aminobutyraldehyde. gamma-L-Glutamylputrescine + H2O + Oxygen <=> gamma-Glutamyl-gamma-aminobutyraldehyde + Ammonia + Hydrogen peroxide (R07415, EC 1.4.3.-). Catalysed by gamma-glutamylputrescine oxidase: BPI_II823.
(3) gamma-Glutamyl-gamma-aminobutyraldehyde <=> 4-(L-gamma-Glutamylamino)butanoate. gamma-Glutamyl-gamma-aminobutyraldehyde + NAD+ + H2O <=> 4-(L-gamma-Glutamylamino)butanoate + NADH + H+ (R07417, EC 1.2.1.99). Catalysed by 4-(gamma-glutamylamino)butanal dehydrogenase: BPI_II1232. Alternatively: gamma-Glutamyl-gamma-aminobutyraldehyde + NADP+ + H2O <=> 4-(L-gamma-Glutamylamino)butanoate + NADPH + H+ (R07418, EC 1.2.1.99). Catalysed by 4-(gamma-glutamylamino)butanal dehydrogenase: BPI_II1232.
(4) 4-(L-gamma-Glutamylamino)butanoate <=> 4-Aminobutanoate. Reaction R07419. No gene is listed for this step.

[CMP-KDO biosynthesis, ribulose-5P => CMP-KDO (module M00063, partly present)]
(1) D-Ribulose 5-phosphate <=> D-Arabinose 5-phosphate. D-Arabinose 5-phosphate <=> D-Ribulose 5-phosphate (R01530, EC 5.3.1.13). Catalysed by arabinose-5-phosphate isomerase: BPI_II75.
(2) D-Arabinose 5-phosphate <=> 3-Deoxy-D-manno-octulosonate 8-phosphate. 3-Deoxy-D-manno-octulosonate 8-phosphate + Orthophosphate <=> Phosphoenolpyruvate + D-Arabinose 5-phosphate + H2O (R03254, EC 2.5.1.55). Catalysed by 2-dehydro-3-deoxyphosphooctonate aldolase (KDO 8-P synthase): kdsA (BPI_I1180).
(3) 3-Deoxy-D-manno-octulosonate 8-phosphate <=> 3-Deoxy-D-manno-octulosonate. Reaction R03350. No gene is listed for this step.
(4) 3-Deoxy-D-manno-octulosonate <=> CMP-3-deoxy-D-manno-octulosonate. CTP + 3-Deoxy-D-manno-octulosonate <=> Diphosphate + CMP-3-deoxy-D-manno-octulosonate (R03351, EC 2.7.7.38). Catalysed by 3-deoxy-manno-octulosonate cytidylyltransferase (CMP-KDO synthetase): kdsB (BPI_I39).

[C1-unit interconversion, prokaryotes (module M00140, partly present)]
(1) Tetrahydrofolate <=> 5,10-Methylenetetrahydrofolate. Reaction R00945 (glyA), as in step 4 of module M00975.
(2) 5,10-Methylenetetrahydrofolate <=> 5,10-Methenyltetrahydrofolate. 5,10-Methylenetetrahydrofolate + NADP+ <=> 5,10-Methenyltetrahydrofolate + NADPH (R01220, EC 1.5.1.5). Catalysed by methylenetetrahydrofolate dehydrogenase (NADP+) / methenyltetrahydrofolate cyclohydrolase: folD (BPI_II836).
(3) 5,10-Methenyltetrahydrofolate <=> 10-Formyltetrahydrofolate. 5,10-Methenyltetrahydrofolate + H2O <=> 10-Formyltetrahydrofolate + H+ (R01655, EC 3.5.4.9). Catalysed by methylenetetrahydrofolate dehydrogenase (NADP+) / methenyltetrahydrofolate cyclohydrolase: folD.
(4) 10-Formyltetrahydrofolate <=> Tetrahydrofolate. Reaction R00943. No gene is listed for this step.

[Isoleucine biosynthesis, pyruvate => 2-oxobutanoate (module M00535, partly present)]
(1) Pyruvate <=> (R)-2-Methylmalate. Reaction R07399. No gene is listed for this step.
(2) (R)-2-Methylmalate <=> 2-Methylmaleate. (R)-2-Methylmalate <=> 2-Methylmaleate + H2O (R03896, EC 4.2.1.35). Catalysed by 3-isopropylmalate/(R)-2-methylmalate dehydratase large subunit: leuC; 3-isopropylmalate/(R)-2-methylmalate dehydratase small subunit: leuD.
(3) 2-Methylmaleate <=> D-erythro-3-Methylmalate. 2-Methylmaleate + H2O <=> D-erythro-3-Methylmalate (R03898, EC 4.2.1.35). Catalysed by 3-isopropylmalate/(R)-2-methylmalate dehydratase large subunit: leuC; 3-isopropylmalate/(R)-2-methylmalate dehydratase small subunit: leuD.
(4) D-erythro-3-Methylmalate <=> 2-Oxobutanoate. 2-Oxobutanoate + CO2 + NADH + H+ <=> D-erythro-3-Methylmalate + NAD+ (R00994, EC 1.1.1.85). Catalysed by 3-isopropylmalate dehydrogenase: leuB.

[Hydroxyproline degradation, trans-4-hydroxy-L-proline => 2-oxoglutarate (module M00948, partly present)]
(1) Hydroxyproline <=> cis-4-Hydroxy-D-proline (R03296, EC 5.1.1.8). Catalysed by 4-hydroxyproline epimerase: BPI_I1849.
(2) cis-4-Hydroxy-D-proline <=> 1-Pyrroline-4-hydroxy-2-carboxylate. Reaction R11428. No gene is listed for this step.
(3) 1-Pyrroline-4-hydroxy-2-carboxylate <=> 2,5-Dioxopentanoate. 1-Pyrroline-4-hydroxy-2-carboxylate + H2O <=> 2,5-Dioxopentanoate + Ammonia (R02280, EC 3.5.4.22). Catalysed by 1-pyrroline-4-hydroxy-2-carboxylate deaminase: BPI_II236.
(4) 2,5-Dioxopentanoate <=> 2-Oxoglutarate. 2,5-Dioxopentanoate + NADP+ + H2O <=> 2-Oxoglutarate + NADPH + H+ (R00264, EC 1.2.1.3). Catalysed by aldehyde dehydrogenase (NAD+): BPI_II1069, BPI_II571, BPI_II729.

[Guanine ribonucleotide degradation, GMP => Urate (module M00959, partly present)]
(1) GMP <=> Guanosine. Reaction R01227. No gene is listed for this step.
(2) Guanosine <=> Guanine. Guanosine + Orthophosphate <=> Guanine + alpha-D-Ribose 1-phosphate (R02147, EC 2.4.2.1). Catalysed by purine-nucleoside/S-methyl-5'-thioadenosine phosphorylase / adenosine deaminase: BPI_I1584.
(3) Guanine <=> Xanthine. Guanine + H2O <=> Xanthine + Ammonia (R01676, EC 3.5.4.3). Catalysed by guanine deaminase: guaD (BPI_I388).
(4) Xanthine <=> Urate. Reaction R02103 (xdhA, xdhB), as in step 7 of module M00958.

[Thiamine salvage pathway, HMP/HET => TMP (module M00899, partly present)]
(1) 5-(2-Hydroxyethyl)-4-methylthiazole <=> 4-Methyl-5-(2-phosphooxyethyl)thiazole. Reaction R04448. No gene is listed for this step.
(2) New starting compound: 4-Amino-5-hydroxymethyl-2-methylpyrimidine <=> 4-Amino-2-methyl-5-(phosphooxymethyl)pyrimidine. ATP + 4-Amino-5-hydroxymethyl-2-methylpyrimidine <=> ADP + 4-Amino-2-methyl-5-(phosphooxymethyl)pyrimidine (R03471, EC 2.7.1.49). Catalysed by hydroxymethylpyrimidine/phosphomethylpyrimidine kinase: thiD (BPI_I219).
(3) 4-Amino-2-methyl-5-(phosphooxymethyl)pyrimidine <=> 4-Amino-5-hydroxymethyl-2-methylpyrimidine diphosphate. ATP + 4-Amino-2-methyl-5-(phosphooxymethyl)pyrimidine <=> ADP + 4-Amino-5-hydroxymethyl-2-methylpyrimidine diphosphate (R04509, EC 2.7.4.7). Catalysed by hydroxymethylpyrimidine/phosphomethylpyrimidine kinase: thiD.
(4) 4-Amino-5-hydroxymethyl-2-methylpyrimidine diphosphate + 4-Methyl-5-(2-phosphooxyethyl)thiazole <=> Thiamin monophosphate. 4-Amino-5-hydroxymethyl-2-methylpyrimidine diphosphate + 4-Methyl-5-(2-phosphooxyethyl)thiazole <=> Diphosphate + Thiamin monophosphate (R03223, EC 2.5.1.3). Catalysed by thiamine-phosphate pyrophosphorylase: BPI_I1768, thiE (BPI_I215).

[UDP-MurNAc biosynthesis, anhMurNAc => UDP-MurNAc (module M00996, partly present)]
(1) 1,6-Anhydro-N-acetyl-beta-muramate <=> N-Acetylmuramic acid 6-phosphate. ATP + 1,6-Anhydro-N-acetyl-beta-muramate + H2O <=> ADP + N-Acetylmuramic acid 6-phosphate (R12755, EC 2.7.1.170). Catalysed by anhydro-N-acetylmuramic acid kinase: anmK (BPI_I966).
(2) N-Acetylmuramic acid 6-phosphate <=> N-Acetylmuramate. Reaction R11785. No gene is listed for this step.
(3) N-Acetylmuramate <=> N-Acetylmuramic acid alpha-1-phosphate. N-Acetylmuramate + ATP <=> N-Acetylmuramic acid alpha-1-phosphate + ADP (R11024, EC 2.7.1.221). Catalysed by N-acetylmuramate 1-kinase: BPI_I2158.
(4) N-Acetylmuramic acid alpha-1-phosphate <=> UDP-N-acetylmuramate. N-Acetylmuramic acid alpha-1-phosphate + UTP <=> UDP-N-acetylmuramate + Diphosphate (R11025, EC 2.7.7.99). Catalysed by N-acetyl-alpha-D-muramate 1-phosphate uridylyltransferase: BPI_I2159.

[C10-C20 isoprenoid biosynthesis, bacteria (module M00364, partly present)]
(1) Dimethylallyl diphosphate + Isopentenyl diphosphate <=> Geranyl diphosphate. Dimethylallyl diphosphate + Isopentenyl diphosphate <=> Diphosphate + Geranyl diphosphate (R01658, EC 2.5.1.1). Catalysed by farnesyl diphosphate synthase: ispA (BPI_I1835).
(2) Geranyl diphosphate + Isopentenyl diphosphate <=> trans,trans-Farnesyl diphosphate. Geranyl diphosphate + Isopentenyl diphosphate <=> Diphosphate + trans,trans-Farnesyl diphosphate (R02003, EC 2.5.1.10). Catalysed by farnesyl diphosphate synthase: ispA.
(3) trans,trans-Farnesyl diphosphate + Isopentenyl diphosphate <=> Geranylgeranyl diphosphate. Reaction R02061. No gene is listed for this step.

[Galactose degradation, Leloir pathway, galactose => alpha-D-glucose-1P (module M00632, partly present)]
(1) D-Galactose <=> alpha-D-Galactose (R10619, EC 5.1.3.3). Catalysed by aldose 1-epimerase: galM (BPI_I893).
(2) alpha-D-Galactose <=> alpha-D-Galactose 1-phosphate. Reaction R01092. No gene is listed for this step.
(3) alpha-D-Galactose 1-phosphate + UDP-glucose <=> UDP-alpha-D-galactose + D-Glucose 1-phosphate. Reaction R00955. No gene is listed for this step.
(4) UDP-alpha-D-galactose <=> UDP-glucose. UDP-glucose <=> UDP-alpha-D-galactose (R00291, EC 5.1.3.2). Catalysed by UDP-glucose 4-epimerase: galE-1 (BPI_I1109).

[Further reactions]
  3-Hydroxypropionyl-CoA <=> Propenoyl-CoA. 3-Hydroxypropionyl-CoA <=> Propenoyl-CoA + H2O (R03045, EC 4.2.1.17). Catalysed by enoyl-CoA hydratase: BPI_I2241, BPI_II220; 3-hydroxyacyl-CoA dehydrogenase / enoyl-CoA hydratase / 3-hydroxybutyryl-CoA epimerase: fadB.
  3-Methylfumaryl-CoA <=> (3S)-Citramalyl-CoA. 3-Methylfumaryl-CoA + H2O <=> (3S)-Citramalyl-CoA (R09282, EC 4.2.1.153). Catalysed by 3-methylfumaryl-CoA hydratase: BPI_II164.
  Catechol <=> 2-Hydroxymuconate semialdehyde. Catechol + Oxygen <=> 2-Hydroxymuconate semialdehyde (R00816, EC 1.13.11.2). Catalysed by catechol 2,3-dioxygenase: BPI_I884.
  4-Methylcatechol <=> 2-Hydroxy-5-methyl-cis,cis-muconic semialdehyde. 4-Methylcatechol + Oxygen <=> 2-Hydroxy-5-methyl-cis,cis-muconic semialdehyde (R05295, EC 1.13.11.2). Catalysed by catechol 2,3-dioxygenase: BPI_I884.
  Pyruvate <=> Oxaloacetate. ATP + Pyruvate + HCO3- <=> ADP + Orthophosphate + Oxaloacetate (R00344, EC 6.4.1.1). Catalysed by pyruvate carboxylase: pyc (BPI_I1839).
  (2S)-Ethylmalonyl-CoA <=> (2R)-Ethylmalonyl-CoA (R09979, EC 5.1.99.1). Catalysed by methylmalonyl-CoA/ethylmalonyl-CoA epimerase: BPI_I858.
  2-Oxoglutarate <=> L-Glutamate. L-Glutamate + NADP+ + H2O <=> 2-Oxoglutarate + Ammonia + NADPH + H+ (R00248, EC 1.4.1.13, 1.4.1.4). Catalysed by glutamate dehydrogenase (NADP+): BPI_I228; glutamate synthase (NADPH) large chain: gltB (BPI_II56); glutamate synthase (NADPH) small chain: gltD (BPI_II57).
  5'-Methylthioadenosine <=> 5-Methylthio-D-ribose. 5'-Methylthioadenosine + H2O <=> Adenine + 5-Methylthio-D-ribose (R01401, EC 3.2.2.9). Catalysed by adenosylhomocysteine nucleosidase: BPI_II358.
  5'-Methylthioadenosine <=> S-Methyl-5-thio-D-ribose 1-phosphate. 5'-Methylthioadenosine + Orthophosphate <=> Adenine + S-Methyl-5-thio-D-ribose 1-phosphate (R01402, EC 2.4.2.28). Catalysed by purine-nucleoside/S-methyl-5'-thioadenosine phosphorylase / adenosine deaminase: BPI_I1584.
  Geranylgeranyl diphosphate <=> Prephytoene diphosphate. 2 Geranylgeranyl diphosphate <=> Diphosphate + Prephytoene diphosphate (R02065, EC 2.5.1.32). Catalysed by 15-cis-phytoene synthase: crtB (BPI_I932).
  Prephytoene diphosphate <=> 15-cis-Phytoene. Prephytoene diphosphate <=> Diphosphate + 15-cis-Phytoene (R04218, EC 2.5.1.32). Catalysed by 15-cis-phytoene synthase: crtB.
  trans-Anhydromevalonate 5-phosphate <=> Isopentenyl phosphate. trans-Anhydromevalonate 5-phosphate <=> Isopentenyl phosphate + CO2 (R12895, EC 4.1.1.126). Catalysed by flavin prenyltransferase: BPI_II290.
  (5S,6S)-6-Amino-5-hydroxycyclohexa-1,3-diene-1-carboxylate <=> (1R,6S)-6-Amino-5-oxocyclohex-2-ene-1-carboxylate (R09707, EC 5.3.3.17). Catalysed by trans-2,3-dihydro-3-hydroxyanthranilate isomerase: BPI_I1424.
  5-Oxopentanoate <=> Glutarate. 5-Oxopentanoate + NAD+ + H2O <=> Glutarate + NADH + H+ (R02401, EC 1.2.1.20). Catalysed by succinate-semialdehyde dehydrogenase / glutarate-semialdehyde dehydrogenase: gabD, BPI_II1133, BPI_II381.
  (S)-2-Hydroxyglutarate <=> 2-Oxoglutarate. (S)-2-Hydroxyglutarate + Quinone <=> 2-Oxoglutarate + Hydroquinone (R12217, EC 1.1.5.13). Catalysed by (S)-2-hydroxyglutarate dehydrogenase: BPI_II1060.
  Glutarate <=> Glutaryl-CoA. Glutarate + Succinyl-CoA <=> Glutaryl-CoA + Succinate (R13035, EC 2.8.3.-). Catalysed by glutaryl-CoA transferase: BPI_I1131.
  Glutaryl-CoA <=> Crotonoyl-CoA. Glutaryl-CoA + Electron-transferring flavoprotein <=> Crotonoyl-CoA + Reduced electron-transferring flavoprotein + CO2 (R02488, EC 1.3.8.6). Catalysed by glutaryl-CoA dehydrogenase: BPI_I1132.
  Chorismate <=> Isochorismate (R01717, EC 5.4.4.2). Catalysed by isochorismate synthase: entC (BPI_II16).
  D-Lysine <=> 6-Amino-2-oxohexanoate (R13034). Catalysed by D-lysine oxidase: BPI_II685.
  L-Pipecolate <=> (S)-2,3,4,5-Tetrahydropyridine-2-carboxylate. (S)-2,3,4,5-Tetrahydropyridine-2-carboxylate <=> L-Pipecolate (R08414). Catalysed by L-pipecolate oxidase: BPI_II961.
  L-2-Aminoadipate 6-semialdehyde <=> L-2-Aminoadipate (R13037). Catalysed by L-aminoadipate-semialdehyde dehydrogenase: BPI_II964.
  2-Oxoadipate <=> (R)-2-Hydroxyglutarate. 2-Oxoadipate + Oxygen <=> (R)-2-Hydroxyglutarate + CO2 (R13011, EC 1.13.11.93). Catalysed by 2-oxoadipate dioxygenase/decarboxylase: BPI_II963.
  Hydroxypyruvate <=> D-Glycerate. D-Glycerate + NAD+ <=> Hydroxypyruvate + NADH + H+ (R01388, EC 1.1.1.26, 1.1.1.81). Catalysed by glyoxylate reductase: BPI_I2234; glyoxylate/hydroxypyruvate reductase: BPI_I5.
  D-Glycerate <=> 2-Phospho-D-glycerate. D-Glycerate + ATP <=> 2-Phospho-D-glycerate + ADP (R08572, EC 2.7.1.165). Catalysed by glycerate 2-kinase: BPI_I389.
  2-Phosphoglycolate <=> Glycolate. 2-Phosphoglycolate + H2O <=> Glycolate + Orthophosphate (R01334, EC 3.1.3.18). Catalysed by phosphoglycolate phosphatase: BPI_I1041, cbbZ (BPI_I1048), BPI_I322.
  Glycolate + Oxygen <=> Glyoxylate + Hydrogen peroxide (R00475, EC 1.1.3.15). Catalysed by glycolate dehydrogenase FAD-binding subunit: glcE (BPI_II179); glycolate dehydrogenase iron-sulfur subunit: glcF (BPI_II180).
  Hydroxypyruvate <=> D-Glycerate. D-Glycerate + NADP+ <=> Hydroxypyruvate + NADPH + H+ (R01392, EC 1.1.1.79, 1.1.1.81). Catalysed by glyoxylate/hydroxypyruvate reductase: BPI_I5.
  D-Ribulose 1-phosphate <=> Glycerone phosphate. D-Ribulose 1-phosphate <=> Glycerone phosphate + Glycolaldehyde (R12696, EC 4.1.2.17). Catalysed by L-fuculose-phosphate aldolase: BPI_II1166.
  1-Deoxy-D-xylulose 5-phosphate + Iminoglycine + Thiocarboxy-[sulfur-carrier protein] <=> 2-[(2R,5Z)-2-Carboxy-4-methylthiazol-5(2H)-ylidene]ethyl phosphate. 1-Deoxy-D-xylulose 5-phosphate + Iminoglycine + Thiocarboxy-[sulfur-carrier protein] <=> 2-[(2R,5Z)-2-Carboxy-4-methylthiazol-5(2H)-ylidene]ethyl phosphate + Sulfur-carrier protein + 2 H2O (R10247, EC 2.8.1.10). Catalysed by thiazole synthase: thiG (BPI_I216).
  4-Amino-5-hydroxymethyl-2-methylpyrimidine diphosphate + 2-(2-Carboxy-4-methylthiazol-5-yl)ethyl phosphate <=> Thiamin monophosphate. 4-Amino-5-hydroxymethyl-2-methylpyrimidine diphosphate + 2-(2-Carboxy-4-methylthiazol-5-yl)ethyl phosphate <=> Thiamin monophosphate + Diphosphate + CO2 (R10712, EC 2.5.1.3). Catalysed by thiamine-phosphate pyrophosphorylase: BPI_I1768, thiE.
  Demethylmenaquinol <=> Menaquinol. Demethylmenaquinol + S-Adenosyl-L-methionine <=> Menaquinol + S-Adenosyl-L-homocysteine (R09736, EC 2.1.1.163). Catalysed by demethylmenaquinone methyltransferase / 2-methoxy-6-polyprenyl-1,4-benzoquinol methylase: ubiE.
  2-Polyprenyl-6-methoxyphenol <=> 2-Methoxy-6-all-trans-polyprenyl-1,4-benzoquinol. 2-Polyprenyl-6-methoxyphenol + Oxygen <=> 2-Methoxy-6-all-trans-polyprenyl-1,4-benzoquinol + H2O (R12658, EC 1.14.13.-). Catalysed by 2-octaprenyl-6-methoxyphenol hydroxylase: BPI_I1958, ubiH (BPI_II625).
  D-Xylulose <=> D-Xylulose 5-phosphate. ATP + D-Xylulose <=> ADP + D-Xylulose 5-phosphate (R01639, EC 2.7.1.17). Catalysed by xylulokinase: xylB (BPI_I581).
  trans-Cinnamate <=> cis-3-(3-Carboxyethenyl)-3,5-cyclohexadiene-1,2-diol. trans-Cinnamate + Oxygen + NADH + H+ <=> cis-3-(3-Carboxyethenyl)-3,5-cyclohexadiene-1,2-diol + NAD+ (R06783, EC 1.14.12.19). Catalysed by 3-phenylpropionate/trans-cinnamate dioxygenase ferredoxin reductase component: BPI_II782.
  2-(1,2-Epoxy-1,2-dihydrophenyl)acetyl-CoA <=> 2-Oxepin-2(3H)-ylideneacetyl-CoA (R09837, EC 5.3.3.18). Catalysed by 2-(1,2-epoxy-1,2-dihydrophenyl)acetyl-CoA isomerase: BPI_II562, BPI_II570.
  3-Oxo-5,6-dehydrosuberyl-CoA <=> 5-Carboxy-2-pentenoyl-CoA. 3-Oxo-5,6-dehydrosuberyl-CoA + CoA <=> 5-Carboxy-2-pentenoyl-CoA + Acetyl-CoA (R09839, EC 2.3.1.223). Catalysed by 2-(1,2-epoxy-1,2-dihydrophenyl)acetyl-CoA isomerase: BPI_II562, BPI_II570.
  5-Carboxy-2-pentenoyl-CoA <=> (3S)-3-Hydroxyadipyl-CoA. 5-Carboxy-2-pentenoyl-CoA + H2O <=> (3S)-3-Hydroxyadipyl-CoA (R06942, EC 4.2.1.17). Catalysed by enoyl-CoA hydratase: BPI_I2241, BPI_II220; 3-hydroxyacyl-CoA dehydrogenase / enoyl-CoA hydratase / 3-hydroxybutyryl-CoA epimerase: fadB.
  (3S)-3-Hydroxyadipyl-CoA <=> 3-Oxoadipyl-CoA. (3S)-3-Hydroxyadipyl-CoA + NAD+ <=> 3-Oxoadipyl-CoA + NADH + H+ (R06941, EC 1.1.1.157, 1.1.1.35). Catalysed by 3-hydroxybutyryl-CoA dehydrogenase: hbd (BPI_I2028), BPI_II221; 3-hydroxyacyl-CoA dehydrogenase / enoyl-CoA hydratase / 3-hydroxybutyryl-CoA epimerase: fadB.
  Coproporphyrin III <=> Fe-coproporphyrin III. Fe-coproporphyrin III + 2 H+ <=> Coproporphyrin III + Fe2+ (R11329, EC 4.99.1.9). Catalysed by protoporphyrin/coproporphyrin ferrochelatase: hemH.
  Nicotinate D-ribonucleotide <=> Deamino-NAD+. ATP + Nicotinate D-ribonucleotide <=> Diphosphate + Deamino-NAD+ (R03005, EC 2.7.7.18). Catalysed by nicotinate-nucleotide adenylyltransferase: nadD (BPI_I1898).
  Deamino-NAD+ <=> NAD+. ATP + Deamino-NAD+ + Ammonia <=> AMP + Diphosphate + NAD+ (R00189, EC 6.3.1.5). Catalysed by NAD+ synthase: nadE (BPI_I1055).
  Glycine <=> Iminoglycine. Glycine + Oxygen <=> Iminoglycine + Hydrogen peroxide (R07463, EC 1.4.3.19). Catalysed by glycine oxidase: thiO (BPI_I218).
  Oxaloacetate <=> L-Aspartate. L-Aspartate + 2-Oxoglutarate <=> Oxaloacetate + L-Glutamate (R00355, EC 2.6.1.1). Catalysed by aspartate aminotransferase: aspC.
  Glycine <=> 5-Aminolevulinate. Succinyl-CoA + Glycine <=> 5-Aminolevulinate + CoA + CO2 (R00830, EC 2.3.1.37). Catalysed by 5-aminolevulinate synthase: hemA (BPI_I354).
  Sirohydrochlorin <=> Siroheme. Siroheme + 2 H+ <=> Fe2+ + Sirohydrochlorin (R02864, EC 4.99.1.4). Catalysed by uroporphyrin-III C-methyltransferase / precorrin-2 dehydrogenase / sirohydrochlorin ferrochelatase: cysG.
  Anthraniloyl-CoA <=> 2-Methylquinolin-4-ol. Anthraniloyl-CoA + 2 Malonyl-CoA <=> 2-Methylquinolin-4-ol + 3 CO2 + 3 CoA (R12049, EC 2.3.1.-). Catalysed by acyl carrier protein: acpP (BPI_I488).
  Indoleglycerol phosphate <=> Indole. Indoleglycerol phosphate <=> Indole + D-Glyceraldehyde 3-phosphate (R02340, EC 4.2.1.20). Catalysed by tryptophan synthase alpha chain: trpA; tryptophan synthase beta chain: trpB.
  Acetate <=> Acetyl phosphate. ATP + Acetate <=> ADP + Acetyl phosphate (R00315, EC 2.7.2.1). Catalysed by acetate kinase: ackA (BPI_II366).
  Acetate <=> Acetyl-CoA. ATP + Acetate + CoA <=> AMP + Diphosphate + Acetyl-CoA (R00235, EC 6.2.1.1). Catalysed by acetyl-CoA synthetase: BPI_I1867, BPI_II432.
  5,10-Methylenetetrahydrofolate <=> 5-Methyltetrahydrofolate. 5-Methyltetrahydrofolate + NAD+ <=> 5,10-Methylenetetrahydrofolate + NADH + H+ (R07168, EC 1.5.1.54). Catalysed by methylenetetrahydrofolate reductase (NADH): metF (BPI_I1502).
  Thiamin monophosphate <=> Thiamine. Thiamin monophosphate + H2O <=> Thiamine + Orthophosphate (R02135, EC 3.1.3.1). Catalysed by alkaline phosphatase: phoA.
  Thiamine <=> Thiamin diphosphate. ATP + Thiamine <=> AMP + Thiamin diphosphate (R00619, EC 2.7.6.2). Catalysed by thiamine pyrophosphokinase: thiN (BPI_I1816).
  2-trans,6-trans-Farnesal <=> Farnesoic acid. 2-trans,6-trans-Farnesal + NAD+ + H2O <=> Farnesoic acid + NADH + H+ (R08146, EC 1.2.1.3). Catalysed by aldehyde dehydrogenase (NAD+): BPI_II1069, BPI_II571, BPI_II729.
  Isocitrate <=> Glyoxylate. Isocitrate <=> Succinate + Glyoxylate (R00479, EC 4.1.3.1). Catalysed by isocitrate/methylisocitrate lyase: aceA.
  5-Hydroxyisourate <=> 5-Hydroxy-2-oxo-4-ureido-2,5-dihydro-1H-imidazole-5-carboxylate. 5-Hydroxyisourate + H2O <=> 5-Hydroxy-2-oxo-4-ureido-2,5-dihydro-1H-imidazole-5-carboxylate (R06601, EC 3.5.2.17). Catalysed by 5-hydroxyisourate hydrolase: BPI_I536.
  (S)-Allantoin <=> Allantoate. (S)-Allantoin + H2O <=> Allantoate (R02425, EC 3.5.2.5). Catalysed by allantoinase: BPI_I381.
  L-Threonine <=> 2-Oxobutanoate. L-Threonine <=> 2-Oxobutanoate + Ammonia (R00996, EC 4.3.1.19). Catalysed by threonine dehydratase: BPI_I1094.
  S-Adenosyl-L-homocysteine <=> S-Ribosyl-L-homocysteine. S-Adenosyl-L-homocysteine + H2O <=> S-Ribosyl-L-homocysteine + Adenine (R00194, EC 3.2.2.9). Catalysed by adenosylhomocysteine nucleosidase: BPI_II358.
  7,8-Dihydroneopterin 3'-triphosphate <=> 6-Pyruvoyltetrahydropterin. 7,8-Dihydroneopterin 3'-triphosphate <=> 6-Pyruvoyltetrahydropterin + Triphosphate (R04286, EC 4.2.3.12). Catalysed by 6-pyruvoyltetrahydropterin/6-carboxytetrahydropterin synthase: queD.
  Ammonia <=> L-Glutamine. ATP + L-Glutamate + Ammonia <=> ADP + Orthophosphate + L-Glutamine (R00253, EC 6.3.1.2). Catalysed by glutamine synthetase: glnA (BPI_I1043), BPI_II785, BPI_II821.
  (2R)-3-Sulfolactate <=> 3-Sulfopyruvate. (2R)-3-Sulfolactate + NAD+ <=> 3-Sulfopyruvate + NADH + H+ (R07136, EC 1.1.1.37). Catalysed by malate dehydrogenase: mdh.
  L-Tyrosine <=> 3-(4-Hydroxyphenyl)pyruvate. L-Tyrosine + 2-Oxoglutarate <=> 3-(4-Hydroxyphenyl)pyruvate + L-Glutamate (R00734, EC 2.6.1.1, 2.6.1.9). Catalysed by aspartate aminotransferase: aspC; histidinol-phosphate aminotransferase: hisC, BPI_I671.
  Propanoyl-CoA <=> Propenoyl-CoA. Electron-transferring flavoprotein + Propanoyl-CoA <=> Reduced electron-transferring flavoprotein + Propenoyl-CoA (R04432, EC 1.3.8.1). Catalysed by butyryl-CoA dehydrogenase: BPI_II429.
  3-Oxopropanoate <=> Acetyl-CoA. 3-Oxopropanoate + CoA + NAD+ <=> Acetyl-CoA + CO2 + NADH + H+ (R00705, EC 1.2.1.18, 1.2.1.27). Catalysed by malonate-semialdehyde dehydrogenase (acetylating) / methylmalonate-semialdehyde dehydrogenase: mmsA (BPI_I1888).
